One subsystem of Achromobacter xylosoxidans GCA_001558915.2 (cristalzucsd/Achromobacter_xylosoxidans), a genome-scale metabolic model of Achromobacter xylosoxidans: 42 reactions and 35 genes.
The model file names no subsystems; reactions are grouped by the subsystem or pathway that their identifiers have in BiGG, VMH, KEGG or MetaCyc, so a group may be only a fragment of its pathway.

1. 3-deoxy -D-manno-octulosonic -acid 8-phosphate synthase, EC 2.5.1.55
   Phosphoenolpyruvate + H2O + D-Arabinose 5-phosphate → Phosphate + 3-Deoxy-D-manno-octulosonate 8-phosphate  (cytoplasm)
   Genes: G_AMG46198__46__1 [AMG46198.1]
   Rhea 14054, 14053; KEGG R03254; MetaNetX MNXR141202

2. 3-deoxy-manno-octulosonate-8-phosphatase, EC 3.1.3.45
   H2O + 3-Deoxy-D-manno-octulosonate 8-phosphate → Phosphate + 3-Deoxy-D-manno-2-octulosonate  (cytoplasm)
   Genes: G_AMG44490__46__2 [AMG44490.2]
   Rhea 11501, 11503; MetaNetX MNXR141191

3. 3-deoxy-manno-octulosonate cytidylyltransferase, EC 2.7.7.38
   CTP + 3-Deoxy-D-manno-2-octulosonate → Diphosphate + CMP-3-deoxy-D-manno-octulosonate  (cytoplasm)
   Genes: G_AMG46133__46__1 [AMG46133.1]
   Rhea 23449, 23448; MetaNetX MNXR100932

4. 3-deoxy-D-manno-octulosonic acid transferase, EC 2.4.99.13
   CMP-3-deoxy-D-manno-octulosonate + KDO-lipid IV(A) → H+ + CMP + KDO(2)-lipid IV(A)  (cytoplasm)
   Genes: G_AVC42555__46__1 [AVC42555.1]
   Rhea 28063, 28062; KEGG R05074, R06285; MetaNetX MNXR101684

5. Endotoxin Synthesis (lauroyl transferase), EC 2.3.1.241
   Dodecanoyl-ACP (n-C12:0ACP) + KDO(2)-lipid IV(A) → KDO(2)-lipid IV(A) with laurate + Acyl carrier protein  (cytoplasm)
   Genes: G_AVC42559__46__1 [AVC42559.1] or G_AVC42559__46__1 [AVC42559.1]
   MetaNetX MNXR97899

6. UDP-N-acetylglucosamine acyltransferase, EC 2.3.1.129
   UDP-N-acetyl-D-glucosamine + (R)-3-Hydroxytetradecanoyl-[acyl-carrier protein] ⇌ UDP-3-O-(3-hydroxytetradecanoyl)-N-acetylglucosamine + Acyl carrier protein  (cytoplasm)
   Genes: G_AMG47010__46__1 [AMG47010.1]
   KEGG R04567; MetaNetX MNXR105028

7. UDP-3-O-acetylglucosamine deacetylase, EC 3.5.1.108
   UDP-3-O-(3-hydroxytetradecanoyl)-N-acetylglucosamine + H2O → Acetate + UDP-3-O-(3-hydroxytetradecanoyl)-D-glucosamine  (cytoplasm)
   Genes: G_AMG43586__46__1 [AMG43586.1]
   Rhea 25212, 25209; KEGG R04587; MetaNetX MNXR105110

8. UDP-3-O-(3-hydroxymyristoyl)glucosamine acyltransferase, EC 2.3.1.191
   UDP-3-O-(3-hydroxytetradecanoyl)-D-glucosamine + (R)-3-Hydroxytetradecanoyl-[acyl-carrier protein] → H+ + UDP-2,3-bis(3-hydroxytetradecanoyl)glucosamine + Acyl carrier protein  (cytoplasm)
   Genes: G_AMG47012__46__1 [AMG47012.1]
   KEGG R04550; MetaNetX MNXR105007

9. UDP-sugar hydrolase, EC 3.6.1.54
   UDP-2,3-bis(3-hydroxytetradecanoyl)glucosamine + H2O → 2 H+ + UMP + 2,3-Bis(3-hydroxytetradecanoyl)-beta-D-glucosaminyl 1-phosphate  (cytoplasm)
   Genes: G_AMG45808__46__1 [AMG45808.1]
   Rhea 25216, 25215; KEGG R04549; MetaNetX MNXR105170

10. Lipid A disaccaride synthase, EC 2.4.1.182
   2,3-Bis(3-hydroxytetradecanoyl)-beta-D-glucosaminyl 1-phosphate + UDP-2,3-bis(3-hydroxytetradecanoyl)glucosamine → H+ + Lipid A Disaccharide + UDP  (cytoplasm)
   Genes: G_AMG47009__46__1 [AMG47009.1]
   Rhea 22668, 22669; KEGG R04606; MetaNetX MNXR101119

11. Tetraacyldisaccharide 4'kinase, EC 2.7.1.130
   ATP + Lipid A Disaccharide → H+ + ADP + 2,3,2'3'-Tetrakis(beta-hydroxymyristoyl)-D-glucosaminyl-1,6-beta-D-glucosamine 1,4'-bisphosphate  (cytoplasm)
   Genes: G_AVC42852__46__1 [AVC42852.1]
   Rhea 20702, 20701; KEGG R04657; MetaNetX MNXR104762

12. 3-deoxy-D-manno-octulosonic acid transferase, EC 2.4.99.12
   CMP-3-deoxy-D-manno-octulosonate + 2,3,2'3'-Tetrakis(beta-hydroxymyristoyl)-D-glucosaminyl-1,6-beta-D-glucosamine 1,4'-bisphosphate → H+ + CMP + KDO-lipid IV(A)  (cytoplasm)
   Genes: G_AVC42555__46__1 [AVC42555.1]
   Rhea 28067, 28068; KEGG R04658; MetaNetX MNXR101683

13. Endotoxin Synthesis (myristoyl transferase), EC 2.3.1.243
   KDO(2)-lipid IV(A) with laurate + Myristoyl-ACP (n-C14:0ACP) → KDO(2)-lipid (A) + Acyl carrier protein  (cytoplasm)
   Genes: G_AMG44407__46__1 [AMG44407.1]
   MetaNetX MNXR97901

14. Lipid A transport via ABC system (periplasm)
   KDO(2)-lipid (A) [cytoplasm] + ATP [cytoplasm] + H2O [cytoplasm] → H+ [cytoplasm] + ADP [cytoplasm] + Phosphate [cytoplasm] + KDO(2)-lipid (A) [periplasm]
   Genes: G_AMG45608__46__1 [AMG45608.1]
   Rhea 35251, 35254; MetaNetX MNXR101082

15. Lipid A transport via ABC system (periplasm to extracellular)
   KDO(2)-lipid (A) [periplasm] + ATP [cytoplasm] + H2O [cytoplasm] → H+ [cytoplasm] + ADP [cytoplasm] + Phosphate [cytoplasm] + KDO(2)-lipid (A) [extracellular]
   Genes: (G_AMG45625__46__1 [AMG45625.1] or G_AMG45625__46__1 [AMG45625.1]) and G_AMG44487__46__1 [AMG44487.1] and G_AMG44488__46__1 [AMG44488.1] and G_AMG47737__46__1 [AMG47737.1] and G_AMG43760__46__1 [AMG43760.1] and G_AMG44489__46__1 [AMG44489.1] and G_AMG43540__46__1 [AMG43540.1]
   MetaNetX MNXR101083

16. Lipid A:hexadecanoate transferase (n-C16:0) (extracellular membrane)
   H+ + KDO(2)-lipid (A) + Hexadecanoate (n-C16:0) → Hepta-acylated KDO(2)-lipid (A) + H2O  (extracellular)
   Genes: G_AMG43575__46__1 [AMG43575.1]
   MetaNetX MNXR101079

17. Heptosyltransferase I (LPS core synthesis), EC 2.4
   ADP-L-glycero-D-manno-heptose + KDO(2)-lipid (A) → H+ + Heptosyl-kdo2-lipidA + ADP  (cytoplasm)
   Genes: G_AMG47934__46__1 [AMG47934.1]
   Rhea 28404, 28405; MetaNetX MNXR100602

18. Heptosyltransferase II (LPS core synthesis), EC 2
   ADP-L-glycero-D-manno-heptose + Heptosyl-kdo2-lipidA → H+ + ADP + Heptosyl-heptosyl-kdo2-lipidA  (cytoplasm)
   Genes: G_AMG45718__46__1 [AMG45718.1]
   Rhea 28539, 28540; MetaNetX MNXR100604

19. Endotoxin Synthesis (palmitoleoyl ACP)
   Cis-hexadec-9-enoyl-[acyl-carrier protein] (n-C16:1) + KDO(2)-lipid IV(A) → KDO(2)-lipid IV(A) with palmitoleoyl + Acyl carrier protein  (cytoplasm)
   Genes: G_AMG44407__46__1 [AMG44407.1]
   MetaNetX MNXR97903

20. Endotoxin Synthesis (myristoyl transferase)
   KDO(2)-lipid IV(A) with palmitoleoyl + Myristoyl-ACP (n-C14:0ACP) → Cold adapted KDO(2)-lipid (A) + Acyl carrier protein  (cytoplasm)
   Genes: G_AMG44407__46__1 [AMG44407.1]
   MetaNetX MNXR97904

21. Lipid (cold) A transport via ABC system (periplasm)
   ATP [cytoplasm] + H2O [cytoplasm] + Cold adapted KDO(2)-lipid (A) [cytoplasm] → H+ [cytoplasm] + Cold adapted KDO(2)-lipid (A) [periplasm] + ADP [cytoplasm] + Phosphate [cytoplasm]
   Genes: G_AMG45608__46__1 [AMG45608.1]
   MetaNetX MNXR101077

22. Cold lipid A transport via ABC system (periplasm to extracellular)
   Cold adapted KDO(2)-lipid (A) [periplasm] + ATP [cytoplasm] + H2O [cytoplasm] → H+ [cytoplasm] + ADP [cytoplasm] + Cold adapted KDO(2)-lipid (A) [extracellular] + Phosphate [cytoplasm]
   Genes: G_AMG44487__46__1 [AMG44487.1]
   MetaNetX MNXR96766

23. Glucosyltransferase I (LPS core synthesis)
   Inner core oligosaccharide lipid A (E coli) + UDPglucose → H+ + Glucosyl-inner core oligosaccharide lipid A + UDP  (cytoplasm)
   Genes: G_AMG45601__46__1 [AMG45601.1]
   MetaNetX MNXR143137

24. Glucosyltransferase III (LPS core synthesis)
   Glucosyl-galactosyl-glucosyl-inner core oligosaccharide lipid A + UDPglucose → H+ + Glucosyl-glucosyl-galactosyl-glucosyl-inner core oligosaccharide lipid A + UDP  (cytoplasm)
   Genes: G_AMG45603__46__1 [AMG45603.1]
   MetaNetX MNXR143139

25. Heptosyltransferase IV (LPS core synthesis), EC 2.4.1.56
   ADP-L-glycero-D-manno-heptose + Glucosyl-glucosyl-galactosyl-glucosyl-inner core oligosaccharide lipid A → H+ + ADP + Core oligosaccharide lipid A  (cytoplasm)
   Genes: G_AMG47399__46__1 [AMG47399.1]
   MetaNetX MNXR100607

26. Core oligosaccharide lipid A transport via ABC system (periplasm)
   ATP [cytoplasm] + H2O [cytoplasm] + Core oligosaccharide lipid A [cytoplasm] → H+ [cytoplasm] + ADP [cytoplasm] + Phosphate [cytoplasm] + Core oligosaccharide lipid A [periplasm]
   Genes: G_AMG45608__46__1 [AMG45608.1]
   MetaNetX MNXR96844

27. Core oligosaccharide lipid A transport via ABC system (periplasm to extracellular)
   ATP [cytoplasm] + Core oligosaccharide lipid A [periplasm] + H2O [cytoplasm] → H+ [cytoplasm] + ADP [cytoplasm] + Phosphate [cytoplasm] + Core oligosaccharide lipid A [extracellular]
   Genes: (G_AMG45625__46__1 [AMG45625.1] or G_AMG45625__46__1 [AMG45625.1]) and G_AMG44487__46__1 [AMG44487.1] and G_AMG44488__46__1 [AMG44488.1] and G_AMG47737__46__1 [AMG47737.1] and G_AMG43760__46__1 [AMG43760.1] and G_AMG44489__46__1 [AMG44489.1] and G_AMG43540__46__1 [AMG43540.1]
   MetaNetX MNXR96845

28. Core oligosaccharide lipid A:hexadecanoate transferase (n-C16:0) (extracellular membrane)
   H+ + Core oligosaccharide lipid A + Hexadecanoate (n-C16:0) → Hepta-acylated core oligosaccharide lipid A (E. coli) + H2O  (extracellular)
   Genes: G_AMG43575__46__1 [AMG43575.1]
   MetaNetX MNXR101078

29. Enterobacterial common antigen transferase (flippase, cytoplasm to periplasm)
   Undecaprenyl-diphospho N-acetylglucosamine-N-acetylmannosaminuronate-N-acetamido-4,6-dideoxy-D-galactose [cytoplasm] → Undecaprenyl-diphospho N-acetylglucosamine-N-acetylmannosaminuronate-N-acetamido-4,6-dideoxy-D-galactose [periplasm]
   Genes: G_AMG47936__46__1 [AMG47936.1]
   MetaNetX MNXR97878

30. KDO(2)-lipid IV A transport via ABC system (periplasm to extracellular)
   ATP [cytoplasm] + KDO(2)-lipid IV(A) [periplasm] + H2O [cytoplasm] → H+ [cytoplasm] + ADP [cytoplasm] + Phosphate [cytoplasm] + KDO(2)-lipid IV(A) [extracellular]
   Genes: G_AMG44487__46__1 [AMG44487.1]
   MetaNetX MNXR100900

31. Arabinose modified core oligosaccharide lipid A transport via ABC system (periplasm to extracellular)
   ATP [cytoplasm] + 4-Amino-4-deoxy-L-arabinose modified core oligosaccharide lipid A [periplasm] + H2O [cytoplasm] → H+ [cytoplasm] + ADP [cytoplasm] + Phosphate [cytoplasm] + 4-Amino-4-deoxy-L-arabinose modified core oligosaccharide lipid A [extracellular]
   Genes: G_AMG44487__46__1 [AMG44487.1]
   MetaNetX MNXR95378

32. Enterobacterial common antigen (x4) core oligosaccharide lipid A transport via ABC system (periplasm to extracellular)
   ATP [cytoplasm] + (enterobacterial common antigen)x4 core oligosaccharide lipid A [periplasm] + H2O [cytoplasm] → H+ [cytoplasm] + ADP [cytoplasm] + Phosphate [cytoplasm] + (enterobacterial common antigen)x4 core oligosaccharide lipid A [extracellular]
   Genes: G_AMG47554__46__1 [AMG47554.1]
   MetaNetX MNXR97871

33. Core oligosaccharide lipid A diphosphate transport via ABC system (periplasm to extracellular)
   Core oligosaccharide lipid A diphosphate [periplasm] + ATP [cytoplasm] + H2O [cytoplasm] → H+ [cytoplasm] + ADP [cytoplasm] + Phosphate [cytoplasm] + Core oligosaccharide lipid A diphosphate [extracellular]
   Genes: G_AMG44487__46__1 [AMG44487.1]
   MetaNetX MNXR96843

34. Sedoheptulose 7-phosphate isomerase, EC 5.3.1.28
   Sedoheptulose 7-phosphate → D-Glycero-D-manno-heptose 7-phosphate  (cytoplasm)
   Genes: G_AMG44478__46__2 [AMG44478.2]
   KEGG R05645, R09768; MetaNetX MNXR139387

35. D-glycero-D-manno-heptose 7-phosphate kinase
   ATP + D-Glycero-D-manno-heptose 7-phosphate → H+ + ADP + D-Glycero-D-manno-heptose 1,7-bisphosphate  (cytoplasm)
   Genes: G_AMG47626__46__1 [AMG47626.1]
   MetaNetX MNXR143147

36. D-glycero-D-manno-heptose 1,7-bisphosphate phosphatase
   H2O + D-Glycero-D-manno-heptose 1,7-bisphosphate → Phosphate + D-Glycero-D-manno-heptose 1-phosphate  (cytoplasm)
   Genes: G_AMG43533__46__1 [AMG43533.1]
   MetaNetX MNXR100380

37. D-glycero-D-manno-hepose 1-phosphate adenyltransferase, EC 2.7.7.70
   H+ + ATP + D-Glycero-D-manno-heptose 1-phosphate → Diphosphate + ADP-D-glycero-D-manno-heptose  (cytoplasm)
   Genes: G_AMG43850__46__1 [AMG43850.1] or G_AMG47626__46__1 [AMG47626.1]
   Rhea 27468, 27466; KEGG R05644; MetaNetX MNXR100378

38. ADP-D-glycero-D-manno-heptose epimerase, EC 5.1.3.20
   ADP-D-glycero-D-manno-heptose → ADP-L-glycero-D-manno-heptose  (cytoplasm)
   Genes: G_AMG47625__46__1 [AMG47625.1]
   Rhea 17579, 17578; KEGG R05176; MetaNetX MNXR95551

39. Heptosyltransferase III (LPS core synthesis)
   ADP-L-glycero-D-manno-heptose + Phospho-heptosyl-heptosyl-kdo2-lipidA → Heptosyl-phospho-heptosyl-heptosyl-kdo2-lipidA + H+ + ADP  (cytoplasm)
   Genes: G_AMG47934__46__1 [AMG47934.1]
   MetaNetX MNXR100606

40. Phosphoethanolamine lipid A transport via ABC system (periplasm to extracellular)
   ATP [cytoplasm] + Phosphoethanolamine KDO(2)-lipid (A) [periplasm] + H2O [cytoplasm] → H+ [cytoplasm] + ADP [cytoplasm] + Phosphate [cytoplasm] + Phosphoethanolamine KDO(2)-lipid (A) [extracellular]
   Genes: G_AMG44236__46__1 [AMG44236.1]
   MetaNetX MNXR97922

41. O16 antigen (x4) core oligosaccharide lipid A transport via ABC system (periplasm to extracellular)
   ATP [cytoplasm] + H2O [cytoplasm] + (O16 antigen)x4 core oligosaccharide lipid A [periplasm] → H+ [cytoplasm] + (O16 antigen)x4 core oligosaccharide lipid A [extracellular] + ADP [cytoplasm] + Phosphate [cytoplasm]
   Genes: (G_AMG45625__46__1 [AMG45625.1] or G_AMG45625__46__1 [AMG45625.1]) and G_AMG44487__46__1 [AMG44487.1] and G_AMG44488__46__1 [AMG44488.1] and G_AMG47737__46__1 [AMG47737.1] and G_AMG43760__46__1 [AMG43760.1] and G_AMG44489__46__1 [AMG44489.1] and G_AMG43540__46__1 [AMG43540.1]
   MetaNetX MNXR102075

42. Undecaprenyl phosphate-L-Ara4FN transferase
   Uridine 5''-diphospho-{beta}-4-deoxy-4-formamido-L-arabinose + Undecaprenyl phosphate → Undecaprenyl phosphate-4-amino-4-formyl-L-arabinose + UDP  (cytoplasm)
   Genes: G_AMG43647__46__1 [AMG43647.1]
   MetaNetX MNXR105133

Subsystem: Lipopolysaccharide Biosynthesis / Recycling